One subsystem of iECP_1309 (pascalaldo/bigg_models_data), a genome-scale metabolic model of an organism or community that the file does not name: 173 reactions.
The model file names no subsystems; reactions are grouped by the subsystem or pathway that their identifiers have in BiGG, VMH, KEGG or MetaCyc, so a group may be only a fragment of its pathway.

Boundary reactions, cytosol, leaves the system: 5'-deoxyribose; S-Adenosyl-4-methylthio-2-oxobutanoate.

Boundary reactions, extracellular space, leaves the system: 1,5-Diaminopentane; 2-Dehydro-3-deoxy-D-gluconate; 4-Aminobutanoate; 4-Hydroxyphenylacetaldehyde; Acetate; Acetoacetate; Acetaldehyde; N-Acetyl-D-galactosamine; N-Acetyl-D-glucosamine; N-Acetyl-D-mannosamine; N-Acetylneuraminate; Adenine; Adenosine; Adenosylcobalamin; 2-Oxoglutarate; D-Alanyl-D-alanine; Allantoin; AMP; Arbutin; arsenite; Biotin; Butyrate (n-C4:0); butanesulfonate; Cobinamide; Cadmium; Cys-Gly; Choline; N,N'-diacetylchitobiose; Citrate; CMP; L-Carnitine; Cytosine; Cyanate; Cytidine; Deoxycytidine; Dodecanoate (n-C12:0); Deoxyguanosine; Deoxyinosine; Dimethyl sulfide; Dimethyl sulfoxide; Dopamine; dTMP; Deoxyuridine; Ethanolamine; ethanesulfonate; Ethanol; Formaldehyde; Ferrichrome; Formate; D-Fructose; D-Fructuronate; Fumarate; D-Glucose 6-phosphate; D-Galactose; Galactitol; D-Galacturonate; D-Glucosamine; gamma-butyrobetaine; D-Gluconate; D-Glucarate; D-Glucuronate; Glycine; Glycine betaine; Glycerol; Glycerol 3-phosphate; Glycolate; Guanosine; Oxidized glutathione; Reduced glutathione; GTP; Guanine; H2; Hydrogen peroxide; Hydrogen sulfide; Hexadecanoate (n-C16:0); Hg2+; Hypoxanthine; Indole; myo-Inositol; Inosine; Isethionic acid; Lactose; Maltose; Maltohexaose; Maltotriose; D-Mannose; D-Mannose 6-phosphate; Melibiose; Methanol; D-Mannitol; methanesulfonate; Nitrous oxide; Nicotinate; NMN; Nitric oxide; Nitrite; Nitrate; octadecanoate (n-C18:0); octadecenoate (n-C18:1); Ornithine; Orotate; Phenethylamine; Protoheme; Propionate (n-C3:0); Propanal; Phenylpropanoate; Phosphonate; Putrescine; Pyridoxamine; Pyridoxal; Pyridoxine; Pyruvate; L-Rhamnose; Shikimate; Sulfite; Spermidine; Succinate; Sucrose; sulfoacetate; Taurine; Thiamin; Thymine; Thymidine; trimethylamine; Trimethylamine N-oxide; Trehalose; Thiosulfate; tetradecanoate (n-C14:0); Tyramine; Uracil; Urea; Uridine; Xanthine; Xanthosine; 4-Hydroxyphenylacetate; 4-Aminobenzoate; cis-Aconitate; Tetrathionate; Oxaloacetate; 2-Deoxy-D-ribose; Diacetyl; (R,R)-2,3-Butanediol; 1,3-Propanediol; cellobiose; Benzoate; Phenylacetic acid; Salicin; D Galactosamine; Raffinose.

Boundary reactions, extracellular space, both ways: Calcium; Cob(I)alamin; Chloride; CO2; Co2+; Cu2+; Fe2+; Fe3+; H+; H2O; potassium; magnesium; Mn2+; Molybdate; Sodium; Ammonium; nickel; O2; Phosphate; Selenate; Sulfate; Zinc.

Subsystem: Exchange/demand reaction